blankName (kaist-sbml/BtaSBML2964): Bile acid biosynthesis (part 1 of 2)
Organism: Homo sapiens
239 reactions and 84 genes.

1. cholesterol,NADPH-hemoprotein reductase:oxygen oxidoreductase (7alpha-hydroxylating) (MAR01581), EC 1.14.13.17
   cholesterol + H+ + NADPH + O2 → 7alpha-hydroxycholesterol + H2O + NADP+  (endoplasmic reticulum)
   Genes: CYP7A1
   Evidence: PMID 1591235, 2106520, 7288293

2. 7alpha-Hydroxycholesterol:NAD+ 3-oxidoreductase (MAR01584), EC 1.1.1.181
   7alpha-hydroxycholesterol + NAD+ → 7alpha-hydroxycholest-4-en-3-one + H+ + NADH  (endoplasmic reticulum)
   Genes: HSD3B7

3. Cholest-5-Ene-3Beta, 7Alpha-Diol:NAD+ 3-Oxidoreductase Bile Acid Biosynthesis (MAR02184), EC 1.1.1.181
   25-hydroxycholesterol + NADP+ ⇌ 7alpha-hydroxycholest-4-en-3-one + H+ + NADPH  (endoplasmic reticulum)
   Genes: HSD3B7
   Evidence: PMID 12679481

4. Cholest-5-ene-3beta,7alpha-diol:NAD+ 3-oxidoreductase (MAR01585), EC 1.1.1.181
   7alpha-hydroxycholesterol + NADP+ → 7alpha-hydroxycholest-4-en-3-one + H+ + NADPH  (endoplasmic reticulum)
   Genes: HSD3B7
   Evidence: PMID 12679481

5. 7alpha-Hydroxy-5beta-cholestan-3-one:NADP+ delta4-oxidoreductase (MAR01595), EC 1.3.1.3, 1.3.99.6
   7alpha,12alpha-dihydroxycholest-4-en-3-one + H+ + NADPH → 7alpha,12alpha-dihydroxy-5beta-cholestan-3-one + NADP+  (cytosol)
   Genes: AKR1D1
   Evidence: PMID 7508385

6. 3alpha,7alpha,12alpha-Trihydroxy-5beta-cholestane:NAD+ oxidoreductase (B-specific) (MAR01598), EC 1.1.1.50
   7alpha,12alpha-dihydroxy-5beta-cholestan-3-one + H+ + NADH → 5beta-cholestan-3alpha,7alpha,12alpha-triol + NAD+  (cytosol)
   Genes: AKR1C4
   Evidence: PMID 1591235, 3459552

7. MAR01604, EC 1.14.13.15
   5beta-cholestan-3alpha,7alpha,12alpha-triol + H+ + NADPH + O2 → 5beta-cholestane-3alpha,7alpha,12alpha,26-tetrol + H2O + NADP+  (cytosol)
   Genes: CYP27A1
   Evidence: PMID 1591235, 271969, 4026854, 7077149

8. MAR01608, EC 1.14.13.15
   5beta-cholestane-3alpha,7alpha,12alpha,26-tetrol + NAD+ → 3alpha,7alpha,12alpha-trihydroxy-5beta-cholestan-26-al + H+ + NADH  (cytosol)
   Genes: CYP27A1
   Evidence: PMID 1591235, 6338006

9. 3alpha,7alpha,12alpha-Trihydroxy-5beta-cholestan-26-al:NAD+ 26-oxidoreductase (MAR01611), EC 1.14.13.15
   3alpha,7alpha,12alpha-trihydroxy-5beta-cholestan-26-al + H2O + NAD+ → 3alpha,7alpha,12alpha-trihydroxy-5beta-cholestanate + 2 H+ + NADH  (cytosol)
   Genes: CYP27A1
   Evidence: PMID 1591235, 5723340, 5914340

10. 3alpha,7alpha,12alpha-trihydroxy-5beta-cholestanoate:CoA ligase (AMP-forming) (MAR01627), EC 6.2.1.7
   3alpha,7alpha,12alpha-trihydroxy-5beta-cholestanate + ATP + CoA → 25(R)THCA-CoA + AMP + PPi  (cytosol)
   Genes: SLC27A2 or SLC27A5
   Evidence: PMID 10479480, 10749848, 11980911

11. MAR03210
   H2O + NADP+ + 3alpha,7alpha,12alpha-trihydroxy-5beta-cholestan-27-al ⇌ 3alpha,7alpha,12alpha-trihydroxy-5beta-cholestanate + 2 H+ + NADPH  (cytosol)
   Evidence: PMID 9210654, 9660774

12. Aldehyde Dehydrogenase (NAD+) (MAR03815), EC 1.2.1.3
   3alpha,7alpha,12alpha-trihydroxy-5beta-cholestanate + 2 H+ + NADH ⇌ H2O + NAD+ + 3alpha,7alpha,12alpha-trihydroxy-5beta-cholestan-27-al  (cytosol)
   Genes: ALDH9A1 or ALDH3A1
   Evidence: PMID 1591235

13. MAR03774
   5beta-cholestane-3alpha,7alpha,12alpha,27,27-pentaol ⇌ H2O + 3alpha,7alpha,12alpha-trihydroxy-5beta-cholestan-27-al  (cytosol)
   Evidence: PMID 9210654, 9660774

14. MAR01803, EC 1.14.13.15
   3alpha,7alpha,12alpha-trihydroxy-5beta-cholestan-26-al + H+ + NADH ⇌ 5beta-cholestane-3alpha,7alpha,12alpha,27-tetraol + NAD+  (cytosol)
   Genes: CYP27A1
   Evidence: PMID 9660774

15. MAR01804, EC 1.14.13.-
   5beta-cholestane-3alpha,7alpha,12alpha,27-tetraol + H+ + NADPH + O2 → 5beta-cholestane-3alpha,7alpha,12alpha,27,27-pentaol + H2O + NADP+  (cytosol)
   Genes: CYP2E1 or CYP27A1
   Evidence: PMID 9210654, 9660774

16. MAR03766
   5beta-cholestane-3alpha,7alpha,12alpha,26-tetrol + H+ + NADPH + O2 → 5beta-cholestane-3alpha,7alpha,12alpha,27,27-pentaol + H2O + NADP+  (cytosol)
   Evidence: PMID 9210654, 9660774

17. Quinine 3-Monooxygenase (MAR02887), EC 1.14.13.67
   5beta-cholestan-3alpha,7alpha,12alpha-triol + H+ + NADPH + O2 → H2O + NADP+ + 5beta-cholestane-3alpha,7alpha,12alpha,25-tetrol  (cytosol)
   Evidence: PMID 10706592, 11454857, 9931427

18. Quinine 3-Monooxygenase (MAR02893), EC 1.14.13.67
   H+ + NADPH + O2 + 5beta-cholestane-3alpha,7alpha,12alpha,25-tetrol → H2O + NADP+ + 5beta-cholestane-3alpha,7alpha,12alpha,23,25-pentol  (cytosol)
   Evidence: PMID 10706592, 11454857, 9931427

19. Quinine 3-Monooxygenase (MAR02933), EC 1.14.13.67
   H+ + NADPH + O2 + 5beta-cholestane-3alpha,7alpha,12alpha,25-tetrol → H2O + NADP+ + 5beta-cholestane-3alpha,7alpha,12alpha,24r,25-pentol  (cytosol)
   Evidence: PMID 10706592, 11454857, 9931427

20. Quinine 3-Monooxygenase (MAR02934), EC 1.14.13.67
   H+ + NADPH + O2 + 5beta-cholestane-3alpha,7alpha,12alpha,25-tetrol → H2O + NADP+ + 5beta-cholestane-3alpha,7alpha,12alpha,25,27-pentol  (cytosol)
   Evidence: PMID 10706592, 11454857, 9931427

21. 3alpha,7alpha,12alpha-Trihydroxy-5beta-cholestane:NADP+ oxidoreductase (B-specific) (MAR01599), EC 1.1.1.50, 1.1.1.213
   7alpha,12alpha-dihydroxy-5beta-cholestan-3-one + H+ + NADPH → 5beta-cholestan-3alpha,7alpha,12alpha-triol + NADP+  (cytosol)
   Genes: AKR1C1 [LOC782922] or AKR1C3 [LOC132342107] or AKR1C4
   Evidence: PMID 1591235, 3459552

22. MAR01605, EC 1.14.13.15
   5beta-cholestan-3alpha,7alpha,12alpha-triol + H+ + NADPH + O2 → 5beta-cholestane-3alpha,7alpha,12alpha,26-tetrol + H2O + NADP+  (mitochondria)
   Genes: CYP27A1
   Evidence: PMID 1708392, 2019602, 9660774

23. MAR01609, EC 1.14.13.15
   5beta-cholestane-3alpha,7alpha,12alpha,26-tetrol + NAD+ → 3alpha,7alpha,12alpha-trihydroxy-5beta-cholestan-26-al + H+ + NADH  (mitochondria)
   Genes: CYP27A1

24. MAR01613, EC 1.14.13.15
   3alpha,7alpha,12alpha-trihydroxy-5beta-cholestan-26-al + NADH + O2 → 3alpha,7alpha,12alpha-trihydroxy-5beta-cholestanate + H2O + NAD+  (mitochondria)
   Genes: CYP27A1

25. MAR03214
   3alpha,7alpha,12alpha-trihydroxy-5beta-cholestan-27-al + H2O + NADP+ ⇌ 3alpha,7alpha,12alpha-trihydroxy-5beta-cholestanate + 2 H+ + NADPH  (mitochondria)
   Genes: CYP27A1
   Evidence: PMID 9210654, 9660774

26. Aldehyde Dehydrogenase (NAD+) (MAR03817), EC 1.2.1.3
   3alpha,7alpha,12alpha-trihydroxy-5beta-cholestanate + 2 H+ + NADH → 3alpha,7alpha,12alpha-trihydroxy-5beta-cholestan-27-al + H2O + NAD+  (mitochondria)
   Genes: ALDH2 or ALDH7A1 or ALDH1B1
   Evidence: PMID 1591235

27. MAR01806, EC 1.14.13.15
   3alpha,7alpha,12alpha-trihydroxy-5beta-cholestan-27-al + H+ + NADH ⇌ 5beta-cholestane-3alpha,7alpha,12alpha,27-tetraol + NAD+  (mitochondria)
   Genes: CYP27A1
   Evidence: PMID 9660774

28. MAR01802, EC 1.14.13.-
   5beta-cholestan-3alpha,7alpha,12alpha-triol + H+ + NADPH + O2 ⇌ 5beta-cholestane-3alpha,7alpha,12alpha,27-tetraol + H2O + NADP+  (mitochondria)
   Genes: CYP2E1 or CYP27A1
   Evidence: PMID 9660774, 9660774, 9210654

29. MAR01805, EC 1.14.13.-
   5beta-cholestane-3alpha,7alpha,12alpha,27-tetraol + H+ + NADPH + O2 → 5beta-cholestane-3alpha,7alpha,12alpha,27,27-pentaol + H2O + NADP+  (mitochondria)
   Genes: CYP2E1 or CYP27A1
   Evidence: PMID 9210654, 9660774

30. MAR01807, EC 1.14.13.15
   3alpha,7alpha,12alpha-trihydroxy-5beta-cholestan-27-al + H2O ⇌ 5beta-cholestane-3alpha,7alpha,12alpha,27,27-pentaol  (mitochondria)
   Genes: CYP27A1
   Evidence: PMID 9210654, 9660774

31. MAR03209, EC 1.14.13.67
   5beta-cholestane-3alpha,7alpha,12alpha,26-tetrol + NAD+ ⇌ 3alpha,7alpha,12alpha-trihydroxy-5beta-cholestan-27-al + H+ + NADH  (mitochondria)
   Genes: CYP27A1
   Evidence: PMID 9660774

32. MAR01614, EC 1.14.13.15
   3alpha,7alpha,12alpha-trihydroxy-5beta-cholestan-26-al + NADPH + O2 → 3alpha,7alpha,12alpha-trihydroxy-5beta-cholestanate + H2O + NADP+  (mitochondria)
   Genes: CYP27A1
   Evidence: PMID 1708392, 9660774

33. MAR01610, EC 1.14.13.15
   5beta-cholestane-3alpha,7alpha,12alpha,26-tetrol + NADP+ → 3alpha,7alpha,12alpha-trihydroxy-5beta-cholestan-26-al + H+ + NADPH  (mitochondria)
   Genes: CYP27A1
   Evidence: PMID 1708392, 9660774

34. MAR03768
   5beta-cholestane-3alpha,7alpha,12alpha,26-tetrol + H+ + NADPH + O2 → 5beta-cholestane-3alpha,7alpha,12alpha,27,27-pentaol + H2O + NADP+  (mitochondria)
   Genes: CYP27A1
   Evidence: PMID 9210654, 9660774

35. 3alpha,7alpha,12alpha-trihydroxy-5beta-cholestanoate:CoA ligase (AMP-forming) (MAR01624), EC 6.2.1.7
   3alpha,7alpha,12alpha-trihydroxy-5beta-cholestanate + ATP + CoA → 25(R)THCA-CoA + AMP + PPi  (endoplasmic reticulum)
   Genes: SLC27A2 or SLC27A5
   Evidence: PMID 10198260, 3183523, 8301225

36. Alpha-Methylacyl Coenzyme A Racemase (MAR00071), EC 5.1.99.4
   25(R)THCA-CoA → 25(S)THCA-CoA  (endoplasmic reticulum)
   Genes: AMACR

37. 3alpha,7alpha,12alpha-trihydroxy-5beta-cholestanoate:CoA ligase (AMP-forming) (MAR01625), EC 6.2.1.7
   3alpha,7alpha,12alpha-trihydroxy-5beta-cholestanate + ATP + CoA → 25(R)THCA-CoA + AMP + PPi  (peroxisome)
   Genes: SLC27A2 or SLC27A5

38. 3alpha,7alpha,12alpha-trihydroxy-5beta-cholestan-26-oyl-CoA 25-epimerase (MAR01632), EC 5.1.99.4
   25(R)THCA-CoA → 25(S)THCA-CoA  (peroxisome)
   Genes: AMACR
   Evidence: PMID 11864182, 11060344, 10709654, 11060344, 11060344

39. MAR01638, EC 1.3.3.6, 1.17.99.-
   25(S)THCA-CoA + FADH2 + O2 → 3alpha,7alpha,12alpha-trihydroxy-5beta-cholest-24-enoyl-CoA + FAD + 2 H2O  (peroxisome)
   Genes: ACOX1 or ACOX3

40. (24R,25R)-3alpha,7alpha,12alpha,24-tetrahydroxy-5beta-cholestanoyl-CoA hydro-lyase [(24E)-3alpha,7alpha,12alpha-trihydroxy-5beta-cholest-24-enoyl-CoA-forming] (MAR01642), EC 4.2.1.107
   3alpha,7alpha,12alpha-trihydroxy-5beta-cholest-24-enoyl-CoA + H2O → (24R,25R)3alpha,7alpha,12alpha,24-tetrahydroxy-5beta-cholestanoyl-CoA  (peroxisome)
   Genes: HSD17B4 or ACAA1 or EHHADH
   Evidence: PMID 8902629

41. (24R,25R)-3alpha,7alpha,12alpha,24-tetrahydroxy-5beta-cholestanoyl-CoA:NAD+ oxidoreductase (MAR01646), EC 1.1.1.35, 1.1.1.211
   (24R,25R)3alpha,7alpha,12alpha,24-tetrahydroxy-5beta-cholestanoyl-CoA + NAD+ → 3alpha,7alpha,12alpha-trihydroxy-5beta-24-oxocholestanoyl-CoA + H+ + NADH  (peroxisome)
   Genes: HSD17B4 or ACAA1 or EHHADH
   Evidence: PMID 11330072

42. 3alpha,7alpha,12alpha-trihydroxy-5beta-cholanoyl-CoA:propanoyl-CoA C-acyltransferase (MAR01652), EC 2.3.1.176, 2.3.1.16
   3alpha,7alpha,12alpha-trihydroxy-5beta-24-oxocholestanoyl-CoA + CoA → choloyl-CoA + propanoyl-CoA  (peroxisome)
   Genes: MYO5B or ACAA1 or SCP2
   Evidence: PMID 1121274, 11356164, 6378901

43. choloyl-CoA hydrolase (MAR01663), EC 3.1.2.27
   choloyl-CoA + H2O → cholate + CoA + H+  (peroxisome)
   Genes: ACOT8
   Evidence: PMID 11454857, 10944470, 10817395, 11673457

44. Choloyl-CoA:glycine N-choloyltransferase (MAR01667), EC 2.3.1.65
   choloyl-CoA + taurine → CoA + taurocholate  (peroxisome)
   Genes: BAAT [LOC786798]
   Evidence: PMID 10884298, 12239217, 12543708, 15026425, 3741411, 6884990

45. Bile Acid Coenzyme A: Amino Acid N-Acyltransferase (MAR00083), EC 2.3.1.65
   choloyl-CoA + glycine → CoA + glycocholate  (peroxisome)
   Genes: BAAT [LOC786798]

46. Hydroxysteroid (17-Beta) Dehydrogenase 4 (MAR01458), EC 3.10.1.1
   3alpha,7alpha,12alpha-trihydroxy-5beta-cholest-24-enoyl-CoA + H+ + NADPH + O2 → 3alpha,7alpha,12alpha-trihydroxy-5beta-24-oxocholestanoyl-CoA + H2O + NADP+  (peroxisome)
   Genes: HSD17B4

47. MAR01639, EC 1.3.3.6, 1.17.99.-
   25(S)THCA-CoA + O2 → 3alpha,7alpha,12alpha-trihydroxy-5beta-cholest-24-enoyl-CoA + H2O2  (peroxisome)
   Genes: ACOX1 or ACOX3
   Evidence: PMID 11356170, 8943006

48. 3alpha,7alpha,12alpha-trihydroxy-5beta-cholestan-26-oyl-CoA 25-epimerase (MAR01635), EC 5.1.99.4
   25(R)THCA-CoA → 25(S)THCA-CoA  (mitochondria)
   Genes: AMACR
   Evidence: PMID 11864182, 11060344, 10709654, 11060344, 11060344

49. MAR01637, EC 1.3.3.6, 1.17.99.-
   25(S)THCA-CoA + O2 → 3alpha,7alpha,12alpha-trihydroxy-5beta-cholest-24-enoyl-CoA + H2O2  (mitochondria)
   Genes: ACOX1 or ACOX3
   Evidence: PMID 10709654

50. 3alpha,7alpha,12alpha-trihydroxy-5beta-cholanoyl-CoA:propanoyl-CoA C-acyltransferase (MAR01653), EC 2.3.1.176, 2.3.1.16
   3alpha,7alpha,12alpha-trihydroxy-5beta-24-oxocholestanoyl-CoA + CoA → choloyl-CoA + propanoyl-CoA  (mitochondria)
   Genes: MYO5B or ACAA1 or SCP2
   Evidence: PMID 1121274, 11356164, 6378901

51. choloyl-CoA hydrolase (MAR01662), EC 3.1.2.27
   choloyl-CoA + H2O → cholate + CoA + H+  (mitochondria)
   Genes: ACOT8
   Evidence: PMID 11454857, 10944470, 10817395, 11673457

52. MAR03799, EC 3.1.2.2
   H2O + propanoyl-CoA → CoA + H+ + propanoate  (mitochondria)
   Genes: ACOT2 or ACOT4 or ACOT7 or BAAT [LOC786798]
   Evidence: PMID 11013297, 11013297

53. Propionyl Coenzyme A C2-Trimethyltridecanoyltransferase (MAR02950), EC 2.3.1.154
   CoA + O2 + 25(R)DHCA-CoA ⇌ H2O + propanoyl-CoA + chenodeoxycholoyl-CoA  (mitochondria)
   Genes: SCP2
   Evidence: PMID 10706581

54. Palmitoyl Coenzyme A Hydrolase (MAR02940), EC 3.1.2.2
   H2O + chenodeoxycholoyl-CoA ⇌ CoA + H+ + Chenodeoxycholate  (mitochondria)
   Genes: ACOT2 or ACOT7
   Evidence: PMID 10817395, 10944470, 11454857, 11673457

55. MAR01659
   ATP [cytosol] + choloyl-CoA [cytosol] + H2O [cytosol] → ADP [cytosol] + choloyl-CoA [peroxisome] + H+ [cytosol] + Pi [cytosol]
   Genes: (SSR4 and IDH3G) or BCAP31 or SLC6A8 or L1CAM or PLXNB3 or SRPK3 or DUSP9 or PDZD4 or ABCD1 or PNCK
   Evidence: PMID 18619829

56. choloyl-CoA hydrolase (MAR01660), EC 3.1.2.27
   choloyl-CoA + H2O → cholate + CoA + H+  (cytosol)
   Genes: ACOT8
   Evidence: PMID 10884298

57. MAR01830, EC 1.14.13.17
   cholate + H2O + NADP+ → 3alpha,12alpha-dihydroxy-5beta-cholanate + H+ + NADPH + O2  (cytosol)
   Genes: CYP7A1
   Evidence: PMID 12393855, 11344576

58. MAR01832, EC 6.2.1.7
   3alpha,12alpha-dihydroxy-5beta-cholanate + ATP + CoA ⇌ AMP + deoxycholoyl-CoA + PPi  (cytosol)
   Genes: SLC27A2 or SLC27A5
   Evidence: PMID 6639941

59. MAR01835, EC 2.3.1.65
   CoA + H+ + taurodeoxycholate ⇌ deoxycholoyl-CoA + taurine  (cytosol)
   Genes: BAAT [LOC786798]
   Evidence: PMID 11980911, 11980911, 10884298

60. MAR10069
   deoxycholoyl-CoA + glycine → CoA + glycodeoxycholate  (cytosol)

61. Glycodeoxycholate amidohydrolase (MAR01834), EC 3.5.1.24
   3alpha,12alpha-dihydroxy-5beta-cholanate + glycine + H+ ⇌ glycodeoxycholate + H2O  (cytosol)

62. Glycodeoxycholic acid sulfotransferase (MAR12242), EC 2.8.2.14
   glycodeoxycholate + PAPS → H+ + PAP + Glycodeoxycholic acid 3-sulfate  (cytosol)
   Genes: SULT2A1 [LOC514658]
   Evidence: PMID 16949895, 19131563, 25210150

63. 3'-Phosphoadenylylsulfate:taurolithocholate sulfotransferase (MAR01843), EC 2.8.2.14
   PAPS + taurolithocholate ⇌ H+ + PAP + sulfotaurolithocholate  (cytosol)
   Genes: SULT2A1 [LOC514658]

64. Choloyl-CoA:glycine N-choloyltransferase (MAR01668), EC 2.3.1.65
   choloyl-CoA + taurine → CoA + taurocholate  (cytosol)
   Genes: BAAT [LOC786798]
   Evidence: PMID 10884298, 12239217, 12543708, 15026425, 3741411, 6884990

65. Taurocholic acid sulfotransferase (MAR12286), EC 2.8.2.14
   PAPS + taurocholate → H+ + PAP + Taurocholic acid 3-sulfate  (cytosol)
   Genes: SULT2A1 [LOC514658]
   Evidence: PMID 16949895, 19131563, 25210150

66. 3alpha,7alpha-dihydroxy-5beta-cholanoyl-CoA:taurine N-choloyltransferase (MAR01723), EC 2.3.1.65
   chenodeoxycholoyl-CoA + taurine → CoA + taurochenodeoxycholate  (cytosol)
   Genes: BAAT [LOC786798]
   Evidence: PMID 12810727, 6884990

67. Taurochenodeoxycholic acid 6alpha-hydroxylase (MAR12289), EC 1.14.13.97
   NADPH + O2 + taurochenodeoxycholate → H2O + NADP+ + Taurohyocholic acid; N-(3alpha,6alpha,7alpha-Trihydroxy-5beta-cholan-24-oyl)taurine  (cytosol)
   Genes: CYP3A4 [CYP3A74]
   Evidence: PMID 10216279, 17263554

68. Taurochenodeoxycholic acid sulfotransferase (MAR12290), EC 2.8.2.14
   PAPS + taurochenodeoxycholate → H+ + PAP + Taurochenodeoxycholic acid 3-sulfate  (cytosol)
   Genes: SULT2A1 [LOC514658]
   Evidence: PMID 16949895, 19131563, 25210150

69. MAR01841, EC 6.2.1.-, 2.3.1.65
   AMP + H+ + PPi + taurolithocholate ⇌ ATP + lithocholate + taurine  (cytosol)
   Genes: BAAT [LOC786798]
   Evidence: PMID 11980911, 11980911

70. lithocholate,[reduced NADPH---hemoprotein reductase]:oxygen oxidoreductase (6alpha-hydroxylating) (MAR01838), EC 1.14.13.97
   2 H+ + lithocholate + NADPH + O2 → H2O + hyodeoxycholate + NADP+  (cytosol)
   Genes: CYP3A4 [CYP3A74]

71. UDP-Glucuronosyltransferase (UGT) cytosolic (hyodeoxycholic acid) (MAR12258), EC 2.4.1.17
   hyodeoxycholate + UDP-glucuronate → H+ + UDP + Hyodeoxycholic acid-6glucuronide, HDCA-6G  (cytosol)
   Genes: UGT2B4 [LOC615303]
   Evidence: PMID 10529008, 8244999, 23756265

72. MAR10121, EC 6.2.1.7
   ATP + CoA + hyodeoxycholate → AMP + H+ + PPi + hyodeoxycholoyl-CoA  (cytosol)

73. MAR10122
   H2O + hyodeoxycholoyl-CoA → CoA + hyodeoxycholate  (cytosol)

74. MAR10123
   taurine + hyodeoxycholoyl-CoA → CoA + H+ + tauro-hyodeoxycholic acid  (cytosol)

75. MAR10124
   glycine + hyodeoxycholoyl-CoA → CoA + H+ + glycohyodeoxycholic acid  (cytosol)

76. MAR01844, EC 6.2.1.-, 2.3.1.65
   AMP + glycolithocholate + H+ + PPi ⇌ ATP + glycine + lithocholate  (cytosol)
   Genes: BAAT [LOC786798]
   Evidence: PMID 11980911, 11980911

77. Choloyl-CoA:glycine N-choloyltransferase (MAR01670), EC 2.3.1.65
   choloyl-CoA + glycine → CoA + glycocholate  (cytosol)
   Genes: BAAT [LOC786798]
   Evidence: PMID 10884298, 12239217, 12543708, 15026425, 3741411, 6884990

78. Glycocholic acid sulfotransferase (MAR12236), EC 2.8.2.14
   glycocholate + PAPS → H+ + PAP + Glycocholic acid 3-sulfate  (cytosol)
   Genes: SULT2A1 [LOC514658]
   Evidence: PMID 16949895, 19131563, 25210150

79. 3alpha,7alpha-dihydroxy-5beta-cholanoyl-CoA:glycine N-choloyltransferase (MAR01722), EC 2.3.1.65
   chenodeoxycholoyl-CoA + glycine → CoA + glycochenodeoxycholate  (cytosol)
   Genes: BAAT [LOC786798]
   Evidence: PMID 12810727, 6884990

80. Glycochenodeoxycholic acid sulfotransferase (MAR12239), EC 2.8.2.14
   glycochenodeoxycholate + PAPS → H+ + PAP + Glycochenodeoxycholic acid 3-sulfate  (cytosol)
   Genes: SULT2A1 [LOC514658]
   Evidence: PMID 16949895, 19131563, 25210150

81. Formation of Glycoursodeoxycholate (MAR10446)
   glycine + Ursodeoxycholyl Coenzyme A → CoA + glycoursodeoxycholate  (cytosol)
   Genes: BAAT [LOC786798]
   Evidence: PMID 11344576, 6631218

82. Transport of Bile Acid, Glycoursodeoxycholate, Active Transport (MAR10452)
   ATP [cytosol] + glycoursodeoxycholate [cytosol] + H2O [cytosol] → ADP [cytosol] + glycoursodeoxycholate [extracellular] + H+ [cytosol] + Pi [cytosol]
   Genes: ABCC11 or ABCC3 or ABCB11
   Evidence: PMID 19498215

83. Glycoursodeoxycholic acid sulfotransferase (MAR12245), EC 2.8.2.14
   glycoursodeoxycholate + PAPS → H+ + PAP + Glycoursodeoxycholic acid 3-sulfate  (cytosol)
   Genes: SULT2A1 [LOC514658]
   Evidence: PMID 16949895, 19131563, 25210150

84. MAR10108
   glycine + hyocholoyl-CoA → CoA + H+ + glycohyocholic acid  (cytosol)
   Evidence: PMID 12810727, 6884990

85. MAR10114
   glycine + dehydrocholoyl-CoA → CoA + H+ + glycodehydrocholic acid  (cytosol)
   Evidence: PMID 12810727, 6884990

86. MAR10131
   glycine + ursodeoxycholoyl-CoA → CoA + glycoursodeoxycholate  (cytosol)

87. 3-dehydro-lithocholic acid formation (MAR12158), EC 1.14.13.97
   H+ + lithocholate + NADPH + O2 → 2 H2O + NADP+ + 3-dehydro-Lithocholate  (cytosol)
   Genes: CYP3A4 [CYP3A74]
   Evidence: PMID 15708356, 17263554

88. Lithocholic acid sulfotransferase (MAR12282), EC 2.8.2.14
   lithocholate + PAPS → H+ + PAP + Lithocholic acid 3-sulfate  (cytosol)
   Genes: SULT2A1 [LOC514658]
   Evidence: PMID 16949895, 19131563, 25210150

89. hypotaurine:NAD+ oxidoreductase (MAR03911), EC 1.8.1.3
   H+ + NADH + taurine → H2O + hypotaurine + NAD+  (cytosol)
   Evidence: PMID 13979247, 16680556, 7295801 Closed in the default model.

90. MAR08759
   2 hypotaurine + O2 → 2 taurine  (cytosol) Closed in the default model.

91. Formation of Tauroursodeoxycholate (MAR10445)
   taurine + Ursodeoxycholyl Coenzyme A → CoA + tauroursodeoxycholate  (cytosol)
   Genes: BAAT [LOC786798]
   Evidence: PMID 11344576, 6631218

92. Transport of Bile Acid, Tauroursodeoxycholate, Active Transport (MAR10451)
   ATP [cytosol] + H2O [cytosol] + tauroursodeoxycholate [cytosol] → ADP [cytosol] + H+ [cytosol] + Pi [cytosol] + tauroursodeoxycholate [extracellular]
   Genes: ABCC11 or ABCC3 or ABCB11
   Evidence: PMID 19498215

93. Tauroursodeoxycholic acid sulfotransferase (MAR12299), EC 2.8.2.14
   PAPS + tauroursodeoxycholate → H+ + PAP + Tauroursodeoxycholic acid 3-sulfate  (cytosol)
   Genes: SULT2A1 [LOC514658]
   Evidence: PMID 16949895, 19131563, 25210150

94. MAR10093
   taurine + alpha-muricholoyl-CoA → CoA + H+ + tauro-alpha-muricholic acid  (cytosol)
   Evidence: PMID 12810727, 6884990

95. MAR10096
   taurine + beta-muricholoyl-CoA → CoA + H+ + tauro-beta-muricholic acid  (cytosol)
   Evidence: PMID 12810727, 6884990

96. MAR10099
   taurine + omega-muricholoyl-CoA → CoA + H+ + tauro-omega-muricholic acid  (cytosol)
   Evidence: PMID 12810727, 6884990

97. MAR10107
   taurine + hyocholoyl-CoA → CoA + H+ + taurohyocholic acid  (cytosol)
   Evidence: PMID 12810727, 6884990

98. MAR10113
   taurine + dehydrocholoyl-CoA → CoA + H+ + taurodehydrocholic acid  (cytosol)
   Evidence: PMID 12810727, 6884990

99. MAR10130
   taurine + ursodeoxycholoyl-CoA → CoA + tauroursodeoxycholate  (cytosol)

100. 3-dehydro-deoxycholic acid formation (MAR12154), EC 1.14.13.97
   3alpha,12alpha-dihydroxy-5beta-cholanate + H+ + NADPH + O2 → 2 H2O + NADP+ + 3-dehydro-Deoxycholate  (cytosol)
   Genes: CYP3A4 [CYP3A74]
   Evidence: PMID 15708356, 17263554

101. Deoxycholic acid sulfotransferase (MAR12197), EC 2.8.2.14
   3alpha,12alpha-dihydroxy-5beta-cholanate + PAPS → H+ + PAP + Deoxycholic acid 3-sulfate  (cytosol)
   Genes: SULT2A1 [LOC514658]
   Evidence: PMID 16949895, 19131563, 25210150

102. 3-dehydrocholic acid formation (MAR12145), EC 1.14.13.97
   cholate + H+ + NADPH + O2 → 2 H2O + NADP+ + 3-Dehydrocholic acid; 3oxo-7alpha,12alpha-Dihydroxy-5beta-cholan-24-oic acid  (cytosol)
   Genes: CYP3A4 [CYP3A74]
   Evidence: PMID 15708356, 17263554

103. Cholic acid sulfotransferase (MAR12173), EC 2.8.2.14
   cholate + PAPS → H+ + PAP + Cholic acid 3-sulfate  (cytosol)
   Genes: SULT2A1 [LOC514658]
   Evidence: PMID 16949895, 19131563, 25210150

104. MAR01682, EC 1.14.13.15
   5beta-cholestane-3alpha,7alpha-diol + H+ + NADPH + O2 → 5beta-cholestane-3alpha,7alpha,26-triol + H2O + NADP+  (mitochondria)
   Genes: CYP27A1
   Evidence: PMID 1708392, 2019602, 9660774

105. MAR01685, EC 1.14.13.15
   5beta-cholestane-3alpha,7alpha,26-triol + NADP+ → 3alpha,7alpha-dihydroxy-5beta-cholestan-26-al + H+ + NADPH  (mitochondria)
   Genes: CYP27A1
   Evidence: PMID 1708392, 9660774

106. MAR01693, EC 1.14.13.15
   3alpha,7alpha-dihydroxy-5beta-cholestan-26-al + NADPH + O2 → 3alpha,7alpha-dihydroxy-5beta-cholestanate + H2O + NADP+  (mitochondria)
   Genes: CYP27A1
   Evidence: PMID 1708392, 9660774

107. MAR02891, EC 1.14.13.67
   3alpha,7alpha-dihydroxy-5beta-cholestan-26-al + H2O + NADP+ ⇌ 3alpha,7alpha-dihydroxy-5beta-cholestanate + 2 H+ + NADPH  (mitochondria)
   Genes: CYP27A1
   Evidence: PMID 9660774

108. MAR02885, EC 1.5.3.11
   5beta-cholestane-3alpha,7alpha,26-triol + NAD+ ⇌ 3alpha,7alpha-dihydroxy-5beta-cholestan-26-al + H+ + NADH  (mitochondria)
   Genes: CYP27A1
   Evidence: PMID 9660774

109. 5-Beta-Cytochrome P450, Family 27, Subfamily A, Polypeptide 1 (MAR01567), EC 1.14.13.15
   5beta-cholestane-3alpha,7alpha,26-triol + H+ + NADPH + O2 → 3alpha,7alpha-dihydroxy-5beta-cholestan-26-al + 2 H2O + NADP+  (mitochondria)
   Genes: CYP27A1

110. MAR01687, EC 1.14.15.15
   5beta-cholestane-3alpha,7alpha-diol + H+ + NADPH + O2 → 5beta-cholestane-3alpha,7alpha,27-triol + H2O + NADP+  (mitochondria)
   Genes: CYP27A1
   Evidence: PMID 11454857

111. MAR01689, EC 1.14.15.15
   5beta-cholestane-3alpha,7alpha,27-triol + NAD+ → 3alpha,7alpha-dihydroxy-5beta-cholestan-27-al + H+ + NADH  (mitochondria)
   Genes: CYP27A1
   Evidence: PMID 9660774

112. MAR01691, EC 1.14.13.15
   3alpha,7alpha-dihydroxy-5beta-cholestan-27-al + H2O + NADP+ → 3alpha,7alpha-dihydroxy-5beta-cholestanate + 2 H+ + NADPH  (mitochondria)
   Genes: CYP27A1
   Evidence: PMID 9660774

113. 3alpha,7alpha-dihydroxy-5beta-cholestanate:CoA ligase (AMP-forming) (MAR01699), EC 6.2.1.28, 6.2.1.7
   3alpha,7alpha-dihydroxy-5beta-cholestanate + ATP + CoA → 25(R)DHCA-CoA + AMP + PPi  (endoplasmic reticulum)
   Genes: SLC27A2 or SLC27A5
   Evidence: PMID 10198260, 12543708, 3183523

114. Alpha-Methylacyl Coenzyme A Racemase (Reductase) (MAR00070), EC 5.1.99.4
   25(R)DHCA-CoA + 0.5 O2 → H2O + 3alpha,7alpha-dihydroxy-5beta-cholest-24-enoyl-CoA  (endoplasmic reticulum)
   Genes: AMACR

115. 3alpha,7alpha-dihydroxy-5beta-cholestanate:CoA ligase (AMP-forming) (MAR01700), EC 6.2.1.28, 6.2.1.7
   3alpha,7alpha-dihydroxy-5beta-cholestanate + ATP + CoA → 25(R)DHCA-CoA + AMP + PPi  (peroxisome)
   Genes: SLC27A2 or SLC27A5
   Evidence: PMID 10198260, 12543708, 3183523

116. 3alpha,7alpha-dihydroxy-5beta-cholestanoyl-CoA 25-epimerase (MAR01703), EC 5.1.99.4
   25(R)DHCA-CoA ⇌ 25(S)DHCA-CoA  (peroxisome)
   Genes: AMACR
   Evidence: PMID 7649182, 11060344, 10655068

117. MAR01704, EC 1.17.99.3
   25(S)DHCA-CoA + O2 → 3alpha,7alpha-dihydroxy-5beta-cholest-24-enoyl-CoA + H2O2  (peroxisome)
   Genes: ACOX2
   Evidence: PMID 8943006, 8387517